filtered-Reactions.tbl (DriesClose/Validation-PaRMMoSaHN): biotin-carboxyl carrier protein assembly
Organism: an organism or community that the file does not name
6 reactions and 5 genes.

1. Acetyl-CoA carbon-dioxide ligase, EC 2.1.3.15
   Acetyl-CoA + carboxybiotin -> Malonyl-CoA + BIOT  (cytosol)
   Genes: EGBHEG_18915

2. Biotin:CoA ligase (AMP-forming), EC 6.3.4.15
   ATP + BIOT -> PPi + Biotinyl-5-AMP  (cytosol)
   Genes: EGBHEG_18565
   KEGG R01074; MetaNetX MNXR96208

3. Biotinyl-5'-AMP:apo-[carboxylase] ligase (AMP-forming), EC 6.3.4.15
   Biotinyl-5-AMP + Apo-[carboxylase] -> H+ + AMP + Holo-[carboxylase]  (cytosol)
   Genes: EGBHEG_18565
   KEGG R05145; MetaNetX MNXR109352

4. biotin-carboxyl-carrier-protein:carbon-dioxide ligase (ADP-forming), EC 6.3.4.14
   ATP + H2CO3 + Holo-[carboxylase] -> Phosphate + H+ + ADP + Carboxybiotin-carboxyl-carrier protein  (cytosol)
   Genes: EGBHEG_05000 or EGBHEG_06090 or EGBHEG_18910
   KEGG R04385; MetaNetX MNXR96330

5. Acetyl-CoA:carbon-dioxide ligase (ADP-forming), EC 2.1.3.15
   Acetyl-CoA + Carboxybiotin-carboxyl-carrier protein -> Malonyl-CoA + Holo-[carboxylase]  (cytosol)
   Genes: EGBHEG_18915
   KEGG R04386; MetaNetX MNXR95220

6. Biotin:apo-[acetyl-CoA:carbondioxide ligase (ADP-forming)] ligase (AMP-forming), EC 6.3.4.15
   ATP + BIOT + Apo-[acetyl-CoA carboxylase] -> PPi + H+ + AMP + Holo-[acetyl-CoA carboxylase]  (cytosol)
   Genes: EGBHEG_18565
   KEGG R04562; MetaNetX MNXR108967